SRR9222338.asm1 (Gibbons-Lab/2021_microbiome_course_data): Amino acid metabolism: Valine, Leucine and Isoleucine biosynthesis
Organism: an organism or community that the file does not name
3 reactions and 6 genes.
The model file names no subsystems; reactions are grouped by the subsystem or pathway that their identifiers have in BiGG, VMH, KEGG or MetaCyc, so a group may be only a fragment of its pathway.

- 2-(alpha-Hydroxyethyl)thiamine diphosphate + Pyruvate → (S)-2-Acetolactate + Thiamine diphosphate in the cytosol. Acetolactate synthase (step 2), encoded by k79_1072_1 or k79_4261_71 or k79_4337_1 or (k79_3291_2 and k79_3291_3).
- (S)-2-Aceto-2-hydroxybutanoate → (R)-3-Hydroxy-3-methyl-2-oxopentanoate in the cytosol. Ketol-acid reductoisomerase, encoded by k79_125_2.
- (R)-3-Hydroxy-3-methyl-2-oxopentanoate + H+ + NADPH → (R)-2,3-Dihydroxy-3-methylpentanoate + NADP+ in the cytosol. Ketol-acid reductoisomerase, (R)-2,3-Dihydroxy-3-methylpentanoate forming, encoded by k79_125_2.

Genes: k79_1072_1, k79_4261_71, k79_4337_1, k79_3291_2, k79_3291_3, k79_125_2